Arginine biosynthesis - Haemophilus influenzae 723
KEGG pathway hix00220
Organism: Haemophilus influenzae 723 (Prokaryotes > Bacteria > other Gammaproteobacteria > Haemophilus)
Derived from the reference map by orthology, which does not show that the pathway is active here.
Class: Metabolism > Amino acid metabolism

Arginine biosynthesis, ornithine => arginine (module M00844, complete in this genome):
1) Carbamoyl phosphate + L-Ornithine => L-Citrulline. Carbamoyl phosphate + L-Ornithine <=> Orthophosphate + L-Citrulline (R01398, EC 2.1.3.3). Catalysed by ornithine carbamoyltransferase: arcB_1 (NTHI723_01089).
2) L-Citrulline + L-Aspartate => N-(L-Arginino)succinate. ATP + L-Citrulline + L-Aspartate <=> AMP + Diphosphate + N-(L-Arginino)succinate (R01954, EC 6.3.4.5). Catalysed by argininosuccinate synthase: argG (NTHI723_01740).
3) N-(L-Arginino)succinate => L-Arginine + Fumarate. N-(L-Arginino)succinate <=> Fumarate + L-Arginine (R01086, EC 4.3.2.1). Catalysed by argininosuccinate lyase: argH (NTHI723_00797).

Further reactions:
  Ammonia => L-Glutamine. ATP + L-Glutamate + Ammonia <=> ADP + Orthophosphate + L-Glutamine (R00253, EC 6.3.1.2). Catalysed by glutamine synthetase: glnA (NTHI723_00743).
  Ammonia <=> Carbamoyl phosphate. ATP + Ammonia + HCO3- <=> ADP + Carbamoyl phosphate + H2O (R00150, EC 2.7.2.2). Catalysed by carbamate kinase: arcC1 (NTHI723_01088).
  L-Glutamate <=> Ammonia. L-Glutamate + NADP+ + H2O <=> 2-Oxoglutarate + Ammonia + NADPH + H+ (R00248, EC 1.4.1.4). Catalysed by glutamate dehydrogenase (NADP+): gdhA (NTHI723_01515).
  Urea => Ammonia + HCO3-. Urea + 2 H2O <=> HCO3- + 2 Ammonia (R13420, EC 3.5.1.5). Catalysed by urease subunit alpha: ureC (NTHI723_01155); urease subunit beta: ureB (NTHI723_01154); urease subunit gamma: ureA (NTHI723_01153).
  2-Oxoglutarate => L-Glutamate. L-Alanine + 2-Oxoglutarate <=> Pyruvate + L-Glutamate (R00258, EC 2.6.1.2). Catalysed by alanine-synthesizing transaminase: NTHI723_01408.
  2-Oxoglutarate => L-Glutamate. L-Aspartate + 2-Oxoglutarate <=> Oxaloacetate + L-Glutamate (R00355, EC 2.6.1.1). Catalysed by aspartate aminotransferase: aspC (NTHI723_00398).

Modules complete in this genome:
  Arginine biosynthesis, ornithine => arginine (M00844)
